M_xanthus_model_V3 (BondonMickael/M_xanthus-E_coli-Predation): Synthesis and degradation of ketone bodies
Organism: an organism or community that the file does not name
4 reactions and 7 genes.
The model file names no subsystems; reactions are grouped by the subsystem or pathway that their identifiers have in BiGG, VMH, KEGG or MetaCyc, so a group may be only a fragment of its pathway.

1. (R)-3-Hydroxybutanoate:NAD+ oxidoreductase (rxn00992_c), EC 1.1.1.30
   (R)-3-Hydroxybutanoate + NAD <-> Acetoacetate + H+ + NADH  (cytosol)
   Genes: MXAN_1754 and MXAN_1416

2. succinyl-CoA:acetoacetate CoA-transferase [c] (rxn00290_c), EC 2.8.3.5
   Acetoacetate + Succinyl-CoA <-> Acetoacetyl-CoA + Succinate  (cytosol)
   Genes: MXAN_3789

3. acetyl-CoA:acetoacetyl-CoA C-acetyltransferase (thioester-hydrolysing, carboxymethyl-forming) [c] (rxn01454_c), EC 2.3.3.10, 4.1.3.5
   Acetoacetyl-CoA + Acetyl-CoA + H2O -> CoA + H+ + HMG-CoA  (cytosol)
   Genes: MXAN_5282 and MXAN_3945 and MXAN_4267

4. (S)-3-hydroxy-3-methylglutaryl-CoA acetoacetate-lyase (acetyl-CoA-forming) [c] (rxn00991_c), EC 4.1.3.4
   HMG-CoA <-> Acetoacetate + Acetyl-CoA  (cytosol)
   Genes: MXAN_3753

Genes: MXAN_5282, MXAN_3945, MXAN_4267, MXAN_3789, MXAN_1754, MXAN_1416, MXAN_3753